LWP-GS in an organism or community that the file does not name
Subsystem of akk_GCF_023516715.1 (Zhangjyfree/fast-mic-manuscript), a genome-scale metabolic model of an organism or community that the file does not name. It holds 3 reactions and 2 genes.

1. Formate:tetrahydrofolate ligase (ADP-forming) (rxn00690_c0), EC 6.3.4.3
   ATP + Formate + Tetrahydrofolate -> Phosphate + ADP + 10-Formyltetrahydrofolate  (cytosol)
   Genes: NZ_JAMGSI010000001_1_981

2. 5,10-Methenyltetrahydrofolate 5-hydrolase(decyclizing) (rxn01211_c0), EC 3.5.4.9
   H2O + 5-10-Methenyltetrahydrofolate <-> H+ + 10-Formyltetrahydrofolate  (cytosol)
   Genes: NZ_JAMGSI010000001_1_453

3. 5,10-methylenetetrahydrofolate:NADP+ oxidoreductase (rxn00907_c0), EC 1.5.1.5
   NADP + 5-10-Methylenetetrahydrofolate <-> NADPH + 5-10-Methenyltetrahydrofolate  (cytosol)
   Genes: NZ_JAMGSI010000001_1_453

Genes: NZ_JAMGSI010000001_1_981, NZ_JAMGSI010000001_1_453